Terpenoid backbone biosynthesis in Enterococcus faecium E1636
Subsystem of AGORA2 Enterococcus faecium E1636, a genome-scale metabolic model of Enterococcus faecium E1636, version 2.01. It holds 15 reactions and 10 genes.

- Glyceraldehyde 3-phosphate + H+ + Pyruvate → CO2 + 1-deoxy-D-xylulose 5-phosphate in the cytosol. 1-deoxy-D-xylulose 5-phosphate synthase (EC 4.1.3.37), encoded by 544875.4.204.peg.
- 1-deoxy-D-xylulose 5-phosphate + H+ + NADPH → 2-C-methyl-D-erythritol 4-phosphate + NADP+ in the cytosol. 1-deoxy-D-xylulose reductoisomerase (EC 1.1.1.267), no gene assigned.
- 2-C-methyl-D-erythritol 4-phosphate + CTP + H+ → 4-(cytidine 5-diphospho)-2-C-methyl-D-erythritol + Diphosphate in the cytosol. 2-C-methyl-D-erythritol 4-phosphate cytidylyltransferase (EC 2.7.7.60), no gene assigned.
- 4-(cytidine 5-diphospho)-2-C-methyl-D-erythritol + ATP → 2-phospho-4-(cytidine 5-diphospho)-2-C-methyl-D-erythritol + ADP + H+ in the cytosol. 4-(cytidine 5-diphospho)-2-C-methyl-D-erythritol kinase (EC 2.7.1.148), encoded by EFME1636_RS08750.
- 2-phospho-4-(cytidine 5-diphospho)-2-C-methyl-D-erythritol → 2-C-methyl-D-erythritol 2,4-cyclodiphosphate + CMP in the cytosol. 2-C-methyl-D-erythritol 2,4-cyclodiphosphate synthase (EC 4.6.1.12), no gene assigned.
- 2-C-methyl-D-erythritol 2,4-cyclodiphosphate + NADH → 1-hydroxy-2-methyl-2-(E)-butenyl 4-diphosphate + H2O + NAD+ in the cytosol. 2C-methyl-D-erythritol 2,4 cyclodiphosphate dehydratase (EC 1.17.7.1), no gene assigned.
- 1-hydroxy-2-methyl-2-(E)-butenyl 4-diphosphate + H+ + NADH → Dimethylallyl diphosphate + H2O + NAD+ in the cytosol. 1-hydroxy-2-methyl-2-(E)-butenyl 4-diphosphate reductase (dmpp) (EC 1.17.1.2), no gene assigned.
- Dimethylallyl diphosphate + Leachianone G ⇌ Diphosphate + Sophoraflavanone G in the cytosol. dimethylallyl-diphosphate:leachianone-G 2-dimethylallyltransferase, encoded by EFME1636_RS15835.
- Dimethylallyl diphosphate + Naringenin ⇌ Flavaprenin + Diphosphate in the cytosol. dimethylallyl-diphosphate:naringenin 8-dimethylallyltransferase, encoded by menA [WP_002289029.1] or EFME1636_RS09245.
- 2-trans,6-trans,10-trans-geranylgeranyl diphosphate(3-) + Isopentenyl diphosphate → all-trans-Pentaprenyl diphosphate + Diphosphate in the cytosol. geranylgeranyltranstransferase (EC 2.5.1.81), encoded by EFME1636_RS09215 or EFME1636_RS09220.
- Isopentenyl diphosphate + all-trans-Pentaprenyl diphosphate → all-trans-Hexaprenyl diphosphate + Diphosphate in the cytosol. trans-pentaprenyltranstransferase (EC 2.5.1.90), encoded by EFME1636_RS09215 or EFME1636_RS09220.
- all-trans-Hexaprenyl diphosphate + Isopentenyl diphosphate → all-trans-Heptaprenyl diphosphate + Diphosphate in the cytosol. trans-hexaprenyltranstransferase (EC 2.5.1.30), encoded by EFME1636_RS09220 and EFME1636_RS09215.
- all-trans-Heptaprenyl diphosphate + Isopentenyl diphosphate → all-trans-Octaprenyl diphosphate + Diphosphate in the cytosol. all-trans-Heptaprenyltransferase (EC 2.5.1.90), no gene assigned.
- H2O + O2 + Prenyl-L-cysteine → L-cysteine + Hydrogen peroxide + Prenal in the cytosol. S-prenyl-L-cysteine:oxygen oxidoreductase, encoded by WP_002307796.1 or msrA [WP_002288397.1] or WP_002298838.1.
- Farnesyl diphosphate + 4 Isopentenyl diphosphate → all-trans-Heptaprenyl diphosphate + 4 Diphosphate in the cytosol. prenyl transferase (EC 2.5.1.30), no gene assigned.

Genes: EFME1636_RS08750, 544875.4.204.peg, EFME1636_RS09215, EFME1636_RS09220, EFME1636_RS15835, menA, EFME1636_RS09245, WP_002307796.1, msrA, WP_002298838.1